Cardiolipin Biosynthesis CL(16:0/20:5(5Z,8Z,11Z,14Z,17Z)/16:0/22:5(7Z,10Z,13Z,16Z,19Z)) (SMP0207573)

Organism: Homo sapiens
Category: Metabolic

Description
Cardiolipin (CL) is an important component of the inner mitochondrial membrane where it constitutes about 20% of the total lipid composition. It is essential for the optimal function of numerous enzymes that are involved in mitochondrial energy metabolism (Wikipedia). Cardiolipin biosynthesis occurs mainly in the mitochondria, but there also exists an alternative synthesis route for CDP-diacylglycerol that takes place in the endoplasmic reticulum. This second route may supplement this pathway. All membrane-localized enzymes are coloured dark green in the image. First, dihydroxyacetone phosphate (or glycerone phosphate) from glycolysis is used by the cytosolic enzyme glycerol-3-phosphate dehydrogenase [NAD(+)] to synthesize sn-glycerol 3-phosphate. Second, the mitochondrial outer membrane enzyme glycerol-3-phosphate acyltransferase esterifies an acyl-group to the sn-1 position of sn-glycerol 3-phosphate to form 1-acyl-sn-glycerol 3-phosphate (lysophosphatidic acid or LPA). Third, the enzyme 1-acyl-sn-glycerol-3-phosphate acyltransferase converts LPA into phosphatidic acid (PA or 1,2-diacyl-sn-glycerol 3-phosphate) by esterifying an acyl-group to the sn-2 position of the glycerol backbone. PA is then transferred to the inner mitochondrial membrane to continue cardiolipin synthesis. Fourth, magnesium-dependent phosphatidate cytidylyltransferase catalyzes the conversion of PA into CDP-diacylglycerol. Fifth, CDP-diacylglycerol--glycerol-3-phosphate 3-phosphatidyltransferase synthesizes phosphatidylglycerophosphate (PGP). Sixth, phosphatidylglycerophosphatase and protein-tyrosine phosphatase dephosphorylates PGP to form phosphatidylglycerol (PG). Last, cardiolipin synthase catalyzes the synthesis of cardiolipin by transferring a phosphatidyl group from a second CDP-diacylglycerol to PG. It requires a divalent metal cation cofactor.

Reactions among these elements
1. Dihydroxyacetone phosphate + NADH => Glycerol 3-phosphate + NAD; catalyst: Glycerol-3-phosphate dehydrogenase [NAD(+)], cytoplasmic (GPD1)
2. CDP-DG(16:0/20:5(5Z,8Z,11Z,14Z,17Z)) + Glycerol 3-phosphate => PGP(16:0/20:5(5Z,8Z,11Z,14Z,17Z)) + Cytidine monophosphate; catalyst: CDP-diacylglycerol--glycerol-3-phosphate 3-phosphatidyltransferase, mitochondrial
3. LysoPA(16:0/0:0) + Eicosapentaenoyl-CoA => Coenzyme A + PA(16:0/20:5(5Z,8Z,11Z,14Z,17Z)); catalyst: 1-Acyl-sn-glycerol-3-phosphate acyltransferase epsilon

Proteins
Glycerol-3-phosphate dehydrogenase [NAD(+)], cytoplasmic (GPD1, P21695); 1-Acyl-sn-glycerol-3-phosphate acyltransferase epsilon (AGPAT5, Q9NUQ2); Phosphatidate cytidylyltransferase 2 (CDS2, O95674); CDP-diacylglycerol--glycerol-3-phosphate 3-phosphatidyltransferase, mitochondrial (PGS1, Q32NB8); Phosphatidylglycerophosphatase and protein-tyrosine phosphatase 1 (PTPMT1, Q8WUK0); Cardiolipin synthase (CRLS1, Q9UJA2); Glycerol-3-phosphate acyltransferase

Genes in the diagram
GPAM

Metabolites
CDP-DG(16:0/20:5(5Z,8Z,11Z,14Z,17Z)); CDP-DG(16:0/22:5(7Z,10Z,13Z,16Z,19Z)); Coenzyme A; Cytidine monophosphate; Cytidine triphosphate; Dihydroxyacetone phosphate; Eicosapentaenoyl-CoA; Glycerol 3-phosphate; Hydrogen Ion; LysoPA(16:0/0:0); NAD; NADH; PA(16:0/20:5(5Z,8Z,11Z,14Z,17Z)); PG(16:0/16:0); PGP(16:0/20:5(5Z,8Z,11Z,14Z,17Z)); Phosphate; Pyrophosphate; Water

References
PMID 16678169, PMID 21173190, PMID 22409430, PMID 16460752, PMID 24549054, PMID 7772607, PMID 14702039, PMID 17974005